Butanoate metabolism in Bacillus megaterium MSP20 1
Subsystem of EMBL GEMs Bacillus megaterium MSP20 1, a genome-scale metabolic model of Bacillus megaterium MSP20 1. It holds 4 reactions and 5 genes.
The model file names no subsystems; reactions are grouped by the subsystem or pathway that their identifiers have in BiGG, VMH, KEGG or MetaCyc, so a group may be only a fragment of its pathway.

reaction | equation | compartment | EC | gene rule | PMID
BTDD_RR: R R  butanediol dehydrogenase | NAD+ + R R 2 3 Butanediol ⇌ H+ + NADH + R Acetoin | cytosol | 1.1.1.4 | WP_026682432.1 | -
BUTKr: Butyrate kinase | ATP + Butyrate (n-C4:0) → ADP + Butanoyl phosphate | cytosol | 2.7.2.7 | WP_026681097.1 | -
PBUTT: Phosphate butyryltransferase | Butanoyl-CoA + Phosphate ⇌ CoA + Butanoyl phosphate | cytosol | 2.3.1.19 | WP_026681099.1 or WP_026681823.1 | -
HCO3E: HCO3 equilibration reaction | CO2 + H2O ⇌ H+ + Bicarbonate | cytosol | 4.2.1.1 | WP_026680144.1 (can also be spontaneous) | -

Genes: WP_026682432.1, WP_026681097.1, WP_026680144.1, WP_026681099.1, WP_026681823.1